BA (cumbof/muODE): inulin degradation
Organism: an organism or community that the file does not name
5 reactions and 2 genes.

1. Raffinose fructohydrolase, EC 3.2.1.26, 3.2.1.48
   H2O + Melitose -> D-Fructose + Melibiose  (cytosol)
   Genes: AP009256_1_1192 or AP009256_1_1377

2. Stachyose fructohydrolase, EC 3.2.1.26, 3.2.1.48
   H2O + Stachyose -> D-Fructose + Manninotriose  (cytosol)
   Genes: AP009256_1_1192 or AP009256_1_1377

3. Sucrose 6-phosphate fructohydrolase, EC 3.2.1.26, 3.2.1.48
   H2O + 6-Phosphosucrose -> D-glucose-6-phosphate + D-Fructose  (cytosol)
   Genes: AP009256_1_1192 or AP009256_1_1377

4. sucrose alpha-glucohydrolase, EC 3.2.1.26, 3.2.1.48
   H2O + Sucrose -> ALPHA-D-GLUCOSE + FRUCTOSE  (cytosol)
   Genes: AP009256_1_1192 or AP009256_1_1377

5. R06102, EC 3.2.1.26, 3.2.1.48
   H2O + 6-Phosphosucrose -> 6-O-phosphonato-alpha-D-glucopyranose + FRUCTOSE  (cytosol)
   Genes: AP009256_1_1192 or AP009256_1_1377